# Galactose metabolism - Thermotoga petrophila RKU-1
KEGG pathway tpt00052
Organism: Thermotoga petrophila RKU-1 (Prokaryotes > Bacteria > Thermotogota > Thermotoga)
Genes are placed on KEGG's reference pathway by orthology. The organism may not use every step.
Class: Metabolism > Carbohydrate metabolism

[Galactose degradation, Leloir pathway, galactose => alpha-D-glucose-1P (module M00632, complete in this genome)]
(1) D-Galactose <=> alpha-D-Galactose (R10619, EC 5.1.3.3). Catalysed by aldose 1-epimerase: Tpet_0630.
(2) alpha-D-Galactose => alpha-D-Galactose 1-phosphate. ATP + alpha-D-Galactose <=> ADP + alpha-D-Galactose 1-phosphate (R01092, EC 2.7.1.6). Catalysed by galactokinase: Tpet_1562.
(3) alpha-D-Galactose 1-phosphate + UDP-glucose <=> UDP-alpha-D-galactose + D-Glucose 1-phosphate. UDP-glucose + alpha-D-Galactose 1-phosphate <=> D-Glucose 1-phosphate + UDP-alpha-D-galactose (R00955, EC 2.7.7.12). Catalysed by UDPglucose--hexose-1-phosphate uridylyltransferase: Tpet_0031, Tpet_1561.
(4) UDP-alpha-D-galactose <=> UDP-glucose. UDP-glucose <=> UDP-alpha-D-galactose (R00291, EC 5.1.3.2). Catalysed by UDP-glucose 4-epimerase: Tpet_0413.

[Further reactions]
  D-Tagatose 6-phosphate <=> D-Tagatose 1,6-bisphosphate. D-Tagatose 6-phosphate + ATP <=> D-Tagatose 1,6-bisphosphate + ADP (R03236, EC 2.7.1.11). Catalysed by 6-phosphofructokinase 1: Tpet_0715; ATP-dependent phosphofructokinase / diphosphate-dependent phosphofructokinase: Tpet_0623.
  D-Tagatose 6-phosphate <=> D-Tagatose 1,6-bisphosphate. CTP + D-Tagatose 6-phosphate <=> CDP + D-Tagatose 1,6-bisphosphate (R03237, EC 2.7.1.11). Catalysed by 6-phosphofructokinase 1: Tpet_0715.
  D-Tagatose 6-phosphate <=> D-Tagatose 1,6-bisphosphate. UTP + D-Tagatose 6-phosphate <=> UDP + D-Tagatose 1,6-bisphosphate (R03238, EC 2.7.1.11). Catalysed by 6-phosphofructokinase 1: Tpet_0715.
  D-Tagatose 6-phosphate <=> D-Tagatose 1,6-bisphosphate. ITP + D-Tagatose 6-phosphate <=> IDP + D-Tagatose 1,6-bisphosphate (R03239, EC 2.7.1.11). Catalysed by 6-phosphofructokinase 1: Tpet_0715.
  D-Galactose <=> D-Tagatose (R13545, EC 5.3.1.4). Catalysed by L-arabinose isomerase: Tpet_0648.
  Lactose => alpha-D-Glucose + D-Galactose. Lactose + H2O <=> alpha-D-Glucose + D-Galactose (R01678, EC 3.2.1.23). Catalysed by beta-galactosidase: Tpet_1559.
  alpha-D-Glucose <=> alpha-D-Glucose 6-phosphate. ATP + alpha-D-Glucose <=> ADP + alpha-D-Glucose 6-phosphate (R01786, EC 2.7.1.2). Catalysed by glucokinase: Tpet_1323.
  Galactan => D-Galactose. Galactan + H2O <=> D-Galactose + Galactan (R01105, EC 3.2.1.23). Catalysed by beta-galactosidase: Tpet_1559; beta-galactosidase: Tpet_0607, Tpet_1557.
  alpha-D-Galactosyl-(1->3)-1D-myo-inositol <=> D-Galactose + myo-Inositol. alpha-D-Galactosyl-(1->3)-1D-myo-inositol + H2O <=> myo-Inositol + D-Galactose (R01194, EC 3.2.1.22). Catalysed by alpha-galactosidase: Tpet_1560.
  Raffinose => Sucrose. Raffinose + H2O <=> D-Galactose + Sucrose (R01103, EC 3.2.1.22). Catalysed by alpha-galactosidase: Tpet_1560.
  Sucrose => D-Glucose + D-Fructose. Sucrose + H2O <=> D-Fructose + D-Glucose (R00801, EC 3.2.1.26). Catalysed by beta-fructofuranosidase: Tpet_1379.
  Raffinose => Melibiose. Raffinose + H2O <=> Melibiose + D-Fructose (R02410, EC 3.2.1.26). Catalysed by beta-fructofuranosidase: Tpet_1379.
  Melibiose => D-Galactose + D-Glucose. Melibiose + H2O <=> D-Galactose + D-Glucose (R01101, EC 3.2.1.22). Catalysed by alpha-galactosidase: Tpet_1560.
  Stachyose => D-Galactose + Raffinose. Stachyose + H2O <=> Raffinose + D-Galactose (R03634, EC 3.2.1.22). Catalysed by alpha-galactosidase: Tpet_1560.
  Stachyose => D-Gal alpha 1->6D-Gal alpha 1->6D-Glucose. Stachyose + H2O <=> D-Gal alpha 1->6D-Gal alpha 1->6D-Glucose + D-Fructose (R03635, EC 3.2.1.26). Catalysed by beta-fructofuranosidase: Tpet_1379.
  D-Gal alpha 1->6D-Gal alpha 1->6D-Glucose => Melibiose + D-Galactose. D-Gal alpha 1->6D-Gal alpha 1->6D-Glucose + H2O <=> D-Galactose + Melibiose (R05549, EC 3.2.1.22). Catalysed by alpha-galactosidase: Tpet_1560.
  3-beta-D-Galactosyl-sn-glycerol <=> Glycerol + D-Galactose. 3-beta-D-Galactosyl-sn-glycerol + H2O <=> D-Galactose + Glycerol (R01104, EC 3.2.1.22). Catalysed by alpha-galactosidase: Tpet_1560.
  Epimelibiose <=> D-Mannose + D-Galactose. Epimelibiose + H2O <=> D-Mannose + D-Galactose (R01329, EC 3.2.1.22). Catalysed by alpha-galactosidase: Tpet_1560.
  Melibiitol <=> D-Sorbitol + D-Galactose. Melibiitol + H2O <=> D-Sorbitol + D-Galactose (R02926, EC 3.2.1.22). Catalysed by alpha-galactosidase: Tpet_1560.

[Modules complete in this genome]
  Galactose degradation, Leloir pathway, galactose => alpha-D-glucose-1P (M00632)
  UDP-Gal biosynthesis, Gal => UDP-Gal (M00554)
